One subsystem of AGORA2 Escherichia coli P0304777 3, a genome-scale metabolic model of Escherichia coli P0304777 3, version 2.01: 3 reactions and 1 gene.

1. a-galactosidase (melibiose), EC 3.2.1.22
   Water + Melibiose -> D-Galactose + D-glucose  (cytosol)
   Genes: ECP03047773_RS01620

2. a-galactosidase (stachyose), EC 3.2.1.22
   Water + Stachyose <-> D-Galactose + Raffinose  (cytosol)
   Genes: ECP03047773_RS01620

3. Raffinose galactohydrolase, EC 3.2.1.22
   Water + Raffinose -> D-Galactose + Sucrose  (cytosol)
   Genes: ECP03047773_RS01620

Subsystem: Plant polysaccharide degradation